gel_base_model (margu2/iGEL604-GEM): Ascorbate and aldarate metabolism
Organism: an organism or community that the file does not name
7 reactions and 6 genes.

- Oxygen + 2 Ascorbate ⇌ 2 H2O + 2 Dehydroascorbate in the system. L-ascorbate:oxygen oxidoreductase (EC 1.10.3.3), encoded by IB49_14805. Included by getKEGGModelForOrganism (using HMMs)
- H2O + NADP+ + 2,5-Dioxopentanoate ⇌ NADPH + 2-Oxoglutarate + H+ in the system. 2,5-dioxopentanoate:NADP+ 5-oxidoreductase (EC 1.2.1.3, 1.2.1.26), encoded by IB49_05715. Included by getKEGGModelForOrganism (using HMMs)
- H2O + 2 NAD+ + UDP-glucose ⇌ 2 NADH + 2 H+ + UDP-glucuronate in the system. UDP-glucose:NAD+ 6-oxidoreductase (EC 1.1.1.22), encoded by IB49_14525. Included by getKEGGModelForOrganism (using HMMs)
- NADP+ + L-Gulonate ⇌ NADPH + H+ + D-Glucuronate in the system. L-gulonate:NADP+ 6-oxidoreductase (EC 1.1.1.2, 1.1.1.19), encoded by IB49_13225. Included by getKEGGModelForOrganism (using HMMs)
- 2 H2O + NAD+ + D-Glucuronolactone ⇌ NADH + H+ + D-Glucarate in the system. D-Glucuronolactone:NAD+ oxidoreductase (EC 1.2.1.3), encoded by IB49_05715. Included by getKEGGModelForOrganism (using HMMs)
- ATP + 3-Dehydro-L-gulonate ⇌ ADP + 3-Dehydro-L-gulonate 6-phosphate in the system. ATP:3-dehydro-L-gulonate 6-phosphotransferase (EC 2.7.1.53), encoded by IB49_01370. Included by getKEGGModelForOrganism (using HMMs)
- D-Galactaro-1,4-lactone ⇌ 5-Dehydro-4-deoxy-D-glucarate in the system. D-galactaro-1,4-lactone lyase (ring-opening) (EC 5.5.1.27), encoded by IB49_09890. Included by getKEGGModelForOrganism (using HMMs)